Cell Envelope Biosynthesis in an organism or community that the file does not name
Subsystem of ModelinRefCondition_5g2oxpt (SystemsBioinformatics/cbmpy), a genome-scale metabolic model of an organism or community that the file does not name. It holds 70 reactions.
The model file names no subsystems; reactions are grouped by the subsystem or pathway that their identifiers have in BiGG, VMH, KEGG or MetaCyc, so a group may be only a fragment of its pathway.

1. glutamine-fructose-6-phosphate transaminase (GF6PTA), EC 2.6.1.16
   L-Glutamine + D-Fructose 6-phosphate → L-Glutamate + D-Glucosamine 6-phosphate  (cytosol)

2. phosphoglucosamine mutase (PGAMT), EC 5.4.2.10
   D-Glucosamine 1-phosphate ⇌ D-Glucosamine 6-phosphate  (cytosol)

3. glutamate racemase (GLUR), EC 5.1.1.3
   D-Glutamate ⇌ L-Glutamate  (cytosol)

4. 3-oxoacyl-[acyl-carrier-protein] reductase (n-C4_0) (3OAR40), EC 1.1.1.100
   H+ + Nicotinamide adenine dinucleotide phosphate - reduced + Acetoacetyl-ACP ⇌ (3R)-3-Hydroxyacyl-[acyl-carrier protein] + Nicotinamide adenine dinucleotide phosphate  (cytosol)

5. 3-hydroxyacyl-[acyl-carrier-protein] dehydratase (n-C4_0) (3HAD40), EC 4.2.1.58
   (3R)-3-Hydroxyacyl-[acyl-carrier protein] → H2O + But-2-enoyl-[acyl-carrier protein]  (cytosol)

6. enoyl-[acyl-carrier-protein] reductase (NADPH) (n-C4_0) (EAR40y), EC 2.3.1.86
   H+ + But-2-enoyl-[acyl-carrier protein] + Nicotinamide adenine dinucleotide phosphate - reduced → Nicotinamide adenine dinucleotide phosphate + Butyryl-ACP (n-C4_0ACP)  (cytosol)

7. 3-oxoacyl-[acyl-carrier-protein] synthase (n-C6_0) (3OAS60), EC 2.3.1.86
   H+ + Malonyl-[acyl-carrier protein] + Butyryl-ACP (n-C4_0ACP) → CO2 + 3-Oxohexanoyl-[acyl-carrier protein] + acyl carrier protein  (cytosol)

8. 3-oxoacyl-[acyl-carrier-protein] reductase (n-C6_0) (3OAR60), EC 1.1.1.100, 2.3.1.-, 2.3.1.85
   H+ + Nicotinamide adenine dinucleotide phosphate - reduced + 3-Oxohexanoyl-[acyl-carrier protein] ⇌ (R)-3-Hydroxyhexanoyl-[acyl-carrier protein] + Nicotinamide adenine dinucleotide phosphate  (cytosol)

9. 3-hydroxyacyl-[acyl-carrier-protein] dehydratase (n-C6_0) (3HAD60), EC 2.3.1.-, 2.3.1.85, 2.3.1.86
   (R)-3-Hydroxyhexanoyl-[acyl-carrier protein] → H2O + trans-Hex-2-enoyl-[acyl-carrier protein]  (cytosol)

10. enoyl-[acyl-carrier-protein] reductase (NADPH) (n-C6_0) (EAR60y), EC 2.3.1.86
   H+ + trans-Hex-2-enoyl-[acyl-carrier protein] + Nicotinamide adenine dinucleotide phosphate - reduced → Nicotinamide adenine dinucleotide phosphate + Hexanoyl-ACP (n-C6_0ACP)  (cytosol)

11. 3-oxoacyl-[acyl-carrier-protein] synthase (n-C8_0) (3OAS80), EC 2.3.1.86
   H+ + Malonyl-[acyl-carrier protein] + Hexanoyl-ACP (n-C6_0ACP) → CO2 + 3-Oxooctanoyl-[acyl-carrier protein] + acyl carrier protein  (cytosol)

12. 3-oxoacyl-[acyl-carrier-protein] reductase (n-C8_0) (3OAR80), EC 1.1.1.100, 2.3.1.-, 2.3.1.85
   H+ + Nicotinamide adenine dinucleotide phosphate - reduced + 3-Oxooctanoyl-[acyl-carrier protein] ⇌ (R)-3-Hydroxyoctanoyl-[acyl-carrier protein] + Nicotinamide adenine dinucleotide phosphate  (cytosol)

13. 3-hydroxyacyl-[acyl-carrier-protein] dehydratase (n-C8_0) (3HAD80), EC 2.3.1.-, 2.3.1.85, 2.3.1.86
   (R)-3-Hydroxyoctanoyl-[acyl-carrier protein] → H2O + trans-Oct-2-enoyl-[acyl-carrier protein]  (cytosol)

14. enoyl-[acyl-carrier-protein] reductase (NADPH) (n-C8_0) (EAR80y), EC 2.3.1.86
   H+ + trans-Oct-2-enoyl-[acyl-carrier protein] + Nicotinamide adenine dinucleotide phosphate - reduced → Nicotinamide adenine dinucleotide phosphate + Octanoyl-ACP (n-C8_0ACP)  (cytosol)

15. 3-oxoacyl-[acyl-carrier-protein] synthase (n-C10_0) (3OAS100), EC 2.3.1.86
   H+ + Malonyl-[acyl-carrier protein] + Octanoyl-ACP (n-C8_0ACP) → CO2 + 3-Oxodecanoyl-[acyl-carrier protein] + acyl carrier protein  (cytosol)

16. 3-oxoacyl-[acyl-carrier-protein] reductase (n-C10_0) (3OAR100), EC 1.1.1.100, 2.3.1.-, 2.3.1.85
   H+ + 3-Oxodecanoyl-[acyl-carrier protein] + Nicotinamide adenine dinucleotide phosphate - reduced ⇌ (R)-3-Hydroxydecanoyl-[acyl-carrier protein] + Nicotinamide adenine dinucleotide phosphate  (cytosol)

17. 3-hydroxyacyl-[acyl-carrier-protein] dehydratase (n-C10_0) (3HAD100), EC 2.3.1.-, 2.3.1.85, 2.3.1.86
   (R)-3-Hydroxydecanoyl-[acyl-carrier protein] → H2O + trans-Dec-2-enoyl-[acyl-carrier protein]  (cytosol)

18. enoyl-[acyl-carrier-protein] reductase (NADPH) (n-C10_0) (EAR100y), EC 2.3.1.86
   H+ + trans-Dec-2-enoyl-[acyl-carrier protein] + Nicotinamide adenine dinucleotide phosphate - reduced → Nicotinamide adenine dinucleotide phosphate + Decanoyl-ACP (n-C10_0ACP)  (cytosol)

19. 3-oxoacyl-[acyl-carrier-protein] synthase (n-C12_0) (3OAS120), EC 2.3.1.86
   H+ + Malonyl-[acyl-carrier protein] + Decanoyl-ACP (n-C10_0ACP) → CO2 + 3-Oxododecanoyl-[acyl-carrier protein] + acyl carrier protein  (cytosol)

20. 3-oxoacyl-[acyl-carrier-protein] reductase (n-C12_0) (3OAR120), EC 1.1.1.100, 2.3.1.-, 2.3.1.85
   H+ + Nicotinamide adenine dinucleotide phosphate - reduced + 3-Oxododecanoyl-[acyl-carrier protein] ⇌ (R)-3-Hydroxydodecanoyl-[acyl-carrier protein] + Nicotinamide adenine dinucleotide phosphate  (cytosol)

21. 3-hydroxyacyl-[acyl-carrier-protein] dehydratase (n-C12_0) (3HAD120), EC 2.3.1.-, 2.3.1.85, 2.3.1.86
   (R)-3-Hydroxydodecanoyl-[acyl-carrier protein] → H2O + trans-Dodec-2-enoyl-[acyl-carrier protein]  (cytosol)

22. enoyl-[acyl-carrier-protein] reductase (NADPH) (n-C12_0) (EAR120y), EC 2.3.1.86
   H+ + trans-Dodec-2-enoyl-[acyl-carrier protein] + Nicotinamide adenine dinucleotide phosphate - reduced → Nicotinamide adenine dinucleotide phosphate + Dodecanoyl-ACP (n-C12_0ACP)  (cytosol)

23. 3-oxoacyl-[acyl-carrier-protein] synthase (n-C14_0) (3OAS140), EC 2.3.1.86
   H+ + Malonyl-[acyl-carrier protein] + Dodecanoyl-ACP (n-C12_0ACP) → CO2 + 3-Oxotetradecanoyl-[acyl-carrier protein] + acyl carrier protein  (cytosol)

24. 3-oxoacyl-[acyl-carrier-protein] reductase (n-C14_0) (3OAR140), EC 1.1.1.100, 2.3.1.-, 2.3.1.85
   H+ + Nicotinamide adenine dinucleotide phosphate - reduced + 3-Oxotetradecanoyl-[acyl-carrier protein] → (R)-3-Hydroxytetradecanoyl-[acyl-carrier protein] + Nicotinamide adenine dinucleotide phosphate  (cytosol)

25. 3-hydroxyacyl-[acyl-carrier-protein] dehydratase (n-C14_0) (3HAD140), EC 2.3.1.-, 2.3.1.85, 2.3.1.86
   (R)-3-Hydroxytetradecanoyl-[acyl-carrier protein] → H2O + trans-Tetradec-2-enoyl-[acyl-carrier protein]  (cytosol)

26. enoyl-[acyl-carrier-protein] reductase (NADPH) (n-C14_0) (EAR140y), EC 2.3.1.86
   H+ + trans-Tetradec-2-enoyl-[acyl-carrier protein] + Nicotinamide adenine dinucleotide phosphate - reduced → Nicotinamide adenine dinucleotide phosphate + Myristoyl-ACP (n-C14_0ACP)  (cytosol)

27. 3-oxoacyl-[acyl-carrier-protein] synthase (n-C16_0) (3OAS160), EC 2.3.1.86
   H+ + Malonyl-[acyl-carrier protein] + Myristoyl-ACP (n-C14_0ACP) → CO2 + 3-Oxohexadecanoyl-[acyl-carrier protein] + acyl carrier protein  (cytosol)

28. 3-oxoacyl-[acyl-carrier-protein] reductase (n-C16_0) (3OAR160), EC 1.1.1.100, 2.3.1.-, 2.3.1.85
   H+ + Nicotinamide adenine dinucleotide phosphate - reduced + 3-Oxohexadecanoyl-[acyl-carrier protein] ⇌ R-3-hydroxypalmitoyl-[acyl-carrier protein] + Nicotinamide adenine dinucleotide phosphate  (cytosol)

29. 3-hydroxyacyl-[acyl-carrier-protein] dehydratase (n-C16_0) (3HAD160), EC 2.3.1.-, 2.3.1.85, 2.3.1.86
   R-3-hydroxypalmitoyl-[acyl-carrier protein] → H2O + trans-Hexadec-2-enoyl-[acyl-carrier protein]  (cytosol)

30. enoyl-[acyl-carrier-protein] reductase (NADPH) (n-C16_0) (EAR160y), EC 1.3.1.10
   H+ + trans-Hexadec-2-enoyl-[acyl-carrier protein] + Nicotinamide adenine dinucleotide phosphate - reduced → Nicotinamide adenine dinucleotide phosphate + Palmitoyl-ACP (n-C16_0ACP)  (cytosol)

31. 3-oxoacyl-[acyl-carrier-protein] synthase (n-C18_0) (3OAS180), EC 2.3.1.41
   H+ + Malonyl-[acyl-carrier protein] + Palmitoyl-ACP (n-C16_0ACP) → CO2 + 3-Oxooctadecanoyl-[acyl-carrier protein] + acyl carrier protein  (cytosol)

32. 3-oxoacyl-[acyl-carrier-protein] reductase (n-C18_0) (3OAR180), EC 1.1.1.100
   H+ + Nicotinamide adenine dinucleotide phosphate - reduced + 3-Oxooctadecanoyl-[acyl-carrier protein] → (R)-3-Hydroxyoctadecanoyl-[acyl-carrier protein] + Nicotinamide adenine dinucleotide phosphate  (cytosol)

33. 3-hydroxyacyl-[acyl-carrier-protein] dehydratase (n-C18_0) (3HAD180), EC 2.3.1.-, 4.2.1.-, 4.2.1.61
   (R)-3-Hydroxyoctadecanoyl-[acyl-carrier protein] → H2O + trans-octadec-2-enoyl-[acyl-carrier protein]  (cytosol)

34. enoyl-[acyl-carrier-protein] reductase (NADPH) (n-C18_0) (EAR180y), EC 1.3.1.10
   H+ + trans-octadec-2-enoyl-[acyl-carrier protein] + Nicotinamide adenine dinucleotide phosphate - reduced → Nicotinamide adenine dinucleotide phosphate + Octadecanoyl-ACP (n-C18_0ACP)  (cytosol)

35. trans-2-decenoyl-ACP isomerase (T2DECAI)
   trans-Dec-2-enoyl-[acyl-carrier protein] ⇌ cis-dec-3-enoyl-[acyl-carrier protein] (n-C10_1)  (cytosol)

36. 3-oxoacyl-[acyl-carrier-protein] synthase (n-C12_1) (3OAS121), EC 2.3.1.41
   H+ + Malonyl-[acyl-carrier protein] + cis-dec-3-enoyl-[acyl-carrier protein] (n-C10_1) → CO2 + 3-oxo-cis-dodec-5-enoyl-[acyl-carrier protein] + acyl carrier protein  (cytosol)

37. 3-oxoacyl-[acyl-carrier-protein] reductase (n-C12_1) (3OAR121), EC 1.1.1.100
   H+ + Nicotinamide adenine dinucleotide phosphate - reduced + 3-oxo-cis-dodec-5-enoyl-[acyl-carrier protein] → (R)-3-hydroxy-cis-dodec-5-enoyl-[acyl-carrier protein] + Nicotinamide adenine dinucleotide phosphate  (cytosol)

38. 3-hydroxyacyl-[acyl-carrier-protein] dehydratase (n-C12_1) (3HAD121), EC 4.2.1.61
   (R)-3-hydroxy-cis-dodec-5-enoyl-[acyl-carrier protein] → H2O + trans-3-cis-5-dodecenoyl-[acyl-carrier protein]  (cytosol)

39. enoyl-[acyl-carrier-protein] reductase (NADPH) (n-C12_1) (EAR121y), EC 1.3.1.10
   H+ + trans-3-cis-5-dodecenoyl-[acyl-carrier protein] + Nicotinamide adenine dinucleotide phosphate - reduced → Nicotinamide adenine dinucleotide phosphate + cis-dodec-5-enoyl-[acyl-carrier protein] (n-C12_1)  (cytosol)

40. 3-oxoacyl-[acyl-carrier-protein] synthase (n-C14_1) (3OAS141), EC 2.3.1.41
   H+ + Malonyl-[acyl-carrier protein] + cis-dodec-5-enoyl-[acyl-carrier protein] (n-C12_1) → CO2 + 3-oxo-cis-myristol-7-eoyl-[acyl-carrier protein] + acyl carrier protein  (cytosol)

41. 3-oxoacyl-[acyl-carrier-protein] reductase (n-C14_1) (3OAR141), EC 1.1.1.100
   H+ + Nicotinamide adenine dinucleotide phosphate - reduced + 3-oxo-cis-myristol-7-eoyl-[acyl-carrier protein] → (R)-3-hydroxy-cis-myristol-7-eoyl-[acyl-carrier protein] + Nicotinamide adenine dinucleotide phosphate  (cytosol)

42. 3-hydroxyacyl-[acyl-carrier-protein] dehydratase (n-C14_1) (3HAD141), EC 4.2.1.61
   (R)-3-hydroxy-cis-myristol-7-eoyl-[acyl-carrier protein] → H2O + trans-3-cis-7-myristoleoyl-[acyl-carrier protein]  (cytosol)

43. enoyl-[acyl-carrier-protein] reductase (NADPH) (n-C14_1) (EAR141y), EC 1.3.1.10
   H+ + trans-3-cis-7-myristoleoyl-[acyl-carrier protein] + Nicotinamide adenine dinucleotide phosphate - reduced → Nicotinamide adenine dinucleotide phosphate + cis-tetradec-7-enoyl-[acyl-carrier protein] (n-C14_1)  (cytosol)

44. 3-oxoacyl-[acyl-carrier-protein] synthase (n-C16_1) (3OAS161), EC 2.3.1.41
   H+ + Malonyl-[acyl-carrier protein] + cis-tetradec-7-enoyl-[acyl-carrier protein] (n-C14_1) → CO2 + 3-oxo-cis-palm-9-eoyl-[acyl-carrier protein] + acyl carrier protein  (cytosol)

45. 3-oxoacyl-[acyl-carrier-protein] reductase (n-C16_1) (3OAR161), EC 1.1.1.100
   H+ + Nicotinamide adenine dinucleotide phosphate - reduced + 3-oxo-cis-palm-9-eoyl-[acyl-carrier protein] → (R)-3-hydroxy-cis-palm-9-eoyl-[acyl-carrier protein] + Nicotinamide adenine dinucleotide phosphate  (cytosol)

46. 3-hydroxyacyl-[acyl-carrier-protein] dehydratase (n-C16_1) (3HAD161), EC 4.2.1.61
   (R)-3-hydroxy-cis-palm-9-eoyl-[acyl-carrier protein] → H2O + trans-3-cis-9-palmitoleoyl-[acyl-carrier protein]  (cytosol)

47. enoyl-[acyl-carrier-protein] reductase (NADPH) (n-C16_1) (EAR161y), EC 1.3.1.10
   H+ + trans-3-cis-9-palmitoleoyl-[acyl-carrier protein] + Nicotinamide adenine dinucleotide phosphate - reduced → Nicotinamide adenine dinucleotide phosphate + cis-hexadec-9-enoyl-[acyl-carrier protein] (n-C16_1)  (cytosol)

48. 3-oxoacyl-[acyl-carrier-protein] synthase (n-C18_1) (3OAS181), EC 2.3.1.179
   H+ + Malonyl-[acyl-carrier protein] + cis-hexadec-9-enoyl-[acyl-carrier protein] (n-C16_1) → CO2 + 3-oxo-cis-vacc-11-enoyl-[acyl-carrier protein] + acyl carrier protein  (cytosol)

49. 3-oxoacyl-[acyl-carrier-protein] reductase (n-C18_1) (3OAR181), EC 1.1.1.100
   H+ + Nicotinamide adenine dinucleotide phosphate - reduced + 3-oxo-cis-vacc-11-enoyl-[acyl-carrier protein] → (R)-3-hydroxy-cis-vacc-11-enoyl-[acyl-carrier protein] + Nicotinamide adenine dinucleotide phosphate  (cytosol)

50. 3-hydroxyacyl-[acyl-carrier-protein] dehydratase (n-C18_1) (3HAD181), EC 4.2.1.61
   (R)-3-hydroxy-cis-vacc-11-enoyl-[acyl-carrier protein] → H2O + trans-3-cis-11-vacceoyl-[acyl-carrier protein]  (cytosol)

51. enoyl-[acyl-carrier-protein] reductase (NADPH) (n-C18_1) (EAR181y), EC 1.3.1.10
   H+ + trans-3-cis-11-vacceoyl-[acyl-carrier protein] + Nicotinamide adenine dinucleotide phosphate - reduced → Nicotinamide adenine dinucleotide phosphate + cis-octadec-11-enoyl-[acyl-carrier protein] (n-C18_1)  (cytosol)

52. D-alanine-D-alanine ligase (reversible) (ALAALAr), EC 6.3.2.4
   ATP + 2 D-Alanine ⇌ ADP + H+ + Phosphate + D-Alanyl-D-alanine  (cytosol)

53. UDP-N-acetylmuramoyl-L-alanyl-D-glutamyl-meso-2,6-diaminopimeloyl-D-alanyl-D-alanine synthetase (UGMDDS), EC 6.3.2.10
   ATP + D-Alanyl-D-alanine + UDP-N-acetylmuramoyl-L-alanyl-D-gamma-glutamyl-meso-2,6-diaminopimelate → ADP + H+ + Phosphate + UDP-N-acetylmuramoyl-L-alanyl-D-glutamyl-meso-2,6-diaminopimeloyl-D-alanyl-D-alanine  (cytosol)

54. phospho-N-acetylmuramoyl-pentapeptide-transferase (meso-2,6-diaminopimelate) (PAPPT3), EC 2.7.8.13
   Undecaprenyl phosphate + UDP-N-acetylmuramoyl-L-alanyl-D-glutamyl-meso-2,6-diaminopimeloyl-D-alanyl-D-alanine → UMP + Undecaprenyl-diphospho-N-acetylmuramoyl-L-alanyl-D-glutamyl-meso-2,6-diaminopimeloyl-D-alanyl-D-alanine  (cytosol)

55. UDP-N-acetylglucosamine-N-acetylmuramyl-(pentapeptide)pyrophosphoryl-undecaprenol N-acetylglucosamine transferase (UAGPT3), EC 2.4.1.227
   Undecaprenyl-diphospho-N-acetylmuramoyl-L-alanyl-D-glutamyl-meso-2,6-diaminopimeloyl-D-alanyl-D-alanine + UDP-N-acetyl-D-glucosamine → H+ + UDP + Undecaprenyl-diphospho-N-acetylmuramoyl-(N-acetylglucosamine)-L-ala-D-glu-meso-2,6-diaminopimeloyl-D-ala-D-ala  (cytosol)

56. mannose-1-phosphate guanylyltransferase(GDP) (MAN1PT2), EC 2.7.7.22
   H+ + GDP + D-Mannose 1-phosphate → Phosphate + GDP-D-mannose  (cytosol)

57. GDP-D-mannose dehydratase (GMAND), EC 4.2.1.47
   GDP-D-mannose → H2O + GDP-4-dehydro-6-deoxy-D-mannose  (cytosol)

58. undecaprenyl-diphosphatase (UDCPDP)
   H2O + Undecaprenyl diphosphate → H+ + Phosphate + Undecaprenyl phosphate  (cytosol)

59. glucose-1-phosphate thymidylyltransferase (G1PTT), EC 2.7.7.24
   H+ + dTTP + D-Glucose 1-phosphate → Diphosphate + dTDPglucose  (cytosol)

60. dTDPglucose 4,6-dehydratase (TDPGDH), EC 4.2.1.46
   dTDPglucose → H2O + dTDP-4-dehydro-6-deoxy-D-glucose  (cytosol)

61. dTDP-4-dehydrorhamnose 3,5-epimerase (TDPDRE), EC 5.1.3.13
   dTDP-4-dehydro-6-deoxy-D-glucose → dTDP-4-dehydro-6-deoxy-L-mannose  (cytosol)

62. dTDP-4-dehydrorhamnose reductase (TDPDRR), EC 1.1.1.133
   H+ + Nicotinamide adenine dinucleotide phosphate - reduced + dTDP-4-dehydro-6-deoxy-L-mannose → Nicotinamide adenine dinucleotide phosphate + dTDP-L-rhamnose  (cytosol)

63. myo-inositol 1-phosphatase (MI1PP), EC 3.1.3.25
   H2O + 1D-myo-Inositol 1-phosphate → Phosphate + myo-Inositol  (cytosol)

64. glucosamine-1-phosphate N-acetyltransferase (G1PACT), EC 2.3.1.157, 2.3.1.4
   Acetyl-CoA + D-Glucosamine 1-phosphate → H+ + Coenzyme A + N-Acetyl-D-glucosamine 1-phosphate  (cytosol)

65. UDP-N-acetylglucosamine diphosphorylase (UAGDP), EC 2.7.7.23
   H+ + UTP + N-Acetyl-D-glucosamine 1-phosphate → Diphosphate + UDP-N-acetyl-D-glucosamine  (cytosol)

66. UDP-N-acetylglucosamine 1-carboxyvinyltransferase (UAGCVT), EC 2.5.1.7
   Phosphoenolpyruvate + UDP-N-acetyl-D-glucosamine → Phosphate + UDP-N-acetyl-3-O-(1-carboxyvinyl)-D-glucosamine  (cytosol)

67. UDP-N-acetylenolpyruvoylglucosamine reductase (UAPGR), EC 1.3.1.98
   H+ + Nicotinamide adenine dinucleotide phosphate - reduced + UDP-N-acetyl-3-O-(1-carboxyvinyl)-D-glucosamine → Nicotinamide adenine dinucleotide phosphate + UDP-N-acetylmuramate  (cytosol)

68. UDP-N-acetylmuramoyl-L-alanine synthetase (UAMAS), EC 6.3.2.8
   ATP + L-Alanine + UDP-N-acetylmuramate → ADP + H+ + Phosphate + UDP-N-acetylmuramoyl-L-alanine  (cytosol)

69. UDP-N-acetylmuramoyl-L-alanyl-D-glutamate synthetase (UAMAGS), EC 6.3.2.9
   ATP + D-Glutamate + UDP-N-acetylmuramoyl-L-alanine → ADP + H+ + Phosphate + UDP-N-acetylmuramoyl-L-alanyl-D-glutamate  (cytosol)

70. UDP-N-acetylmuramoyl-L-alanyl-D-glutamyl-meso-2,6-diaminopimelate synthetase (UAAGDS), EC 6.3.2.13
   ATP + meso-2,6-Diaminoheptanedioate + UDP-N-acetylmuramoyl-L-alanyl-D-glutamate → ADP + H+ + Phosphate + UDP-N-acetylmuramoyl-L-alanyl-D-gamma-glutamyl-meso-2,6-diaminopimelate  (cytosol)